Thiamine metabolism in Streptomyces cattleya (strain ATCC 35852 / DSM 46488 / JCM 4925 / NBRC 14057 / NRRL 8057)
Subsystem of Path2Models BMID000000142284, a genome-scale metabolic model of Streptomyces cattleya (strain ATCC 35852 / DSM 46488 / JCM 4925 / NBRC 14057 / NRRL 8057). It holds 12 reactions and 16 genes.
The model assigns no subsystems; reactions are grouped by the KEGG pathway of their KEGG reaction, so a group may be only a fragment of its pathway. Arrows are two-way because the pipeline did not curate directions.

1. glycine oxidase, EC 1.4.3.19
   2-iminoacetate <-> glycine  (intracellular)
   Genes: SCATT_12280

2. L-cysteine:[ThiI] sulfurtransferase, EC 2.8.1.7
   L-cysteine zwitterion + [Enzyme]-cysteine <-> L-alanine zwitterion + [Enzyme]-S-sulfanylcysteine  (intracellular)
   Genes: SCATT_10780 or SCATT_12820 or SCATT_42970

3. R07461
   [Enzyme]-S-sulfanylcysteine + C15813 <-> C15814  (intracellular)
   Genes: SCATT_p11830

4. ATP:4-amino-2-methyl-5-phosphomethylpyrimidine phosphotransferase, EC 2.7.4.7
   2-Methyl-4-amino-5-hydroxymethylpyrimidine diphosphate + ADP <-> ATP + 4-amino-2-methyl-5-phosphonatomethylpyrimidine(2-)  (intracellular)
   Genes: SCATT_43870 or MetaCyc_GJCM_4439_MONOMER

5. ATP:4-amino-5-hydroxymethyl-2-methylpyrimidine 5-phosphotransferase, EC 2.7.1.49
   H(+) + ADP + 4-amino-2-methyl-5-phosphonatomethylpyrimidine(2-) <-> ATP + 4-amino-5-hydroxymethyl-2-methylpyrimidine  (intracellular)
   Genes: SCATT_43870 or MetaCyc_GJCM_4439_MONOMER

6. R03472
   4-amino-5-hydroxymethyl-2-methylpyrimidine <-> 5-amino-1-(5-phosphonato-D-ribosyl)imidazol-3-ium  (intracellular)
   Genes: SCATT_31740

7. 2-methyl-4-amino-5-hydroxymethylpyrimidine-diphosphate:4-methyl-5-(2-phosphoethyl)-thiazole 2-methyl-4-aminopyridine-5-methenyltransferase, EC 2.5.1.3
   H(+) + 2-Methyl-4-amino-5-hydroxymethylpyrimidine diphosphate + 4-methyl-5-(2-phosphonatooxyethyl)thiazole(2-) <-> diphosphate(3-) + thiamine(1+) monophosphate(2-)  (intracellular)
   Genes: SCATT_12250 or MetaCyc_GJCM_1220_MONOMER

8. ATP:thiamin-phosphate phosphotransferase, EC 2.7.4.16
   ATP + thiamine(1+) monophosphate(2-) <-> ADP + Thiamine diphosphate  (intracellular)
   Genes: SCATT_43850 or MetaCyc_GJCM_4438_MONOMER

9. Thiamin diphosphate phosphohydrolase, EC 3.6.1.15
   H2O + Thiamine diphosphate <-> H(+) + thiamine(1+) monophosphate(2-) + phosphate  (intracellular)
   Genes: SCATT_43850

10. 1-Deoxy-D-xylulose-5-phosphate pyruvate-lyase (carboxylating), EC 2.2.1.7
   H(+) + pyruvate + D-glyceraldehyde 3-phosphate <-> CO(2) + 1-deoxy-D-xylulose 5-phosphate(2-)  (intracellular)
   Genes: SCATT_46700 or SCATT_49420 or MetaCyc_GJCM_4717_MONOMER or MetaCyc_GJCM_4986_MONOMER

11. ATP:4-methyl-5-(2-hydroxyethyl)-thiazole 2-phosphotransferase, EC 2.7.1.50
   H(+) + ADP + 4-methyl-5-(2-phosphonatooxyethyl)thiazole(2-) <-> ATP + 5-(2-hydroxyethyl)-4-methylthiazole  (intracellular)
   Genes: MetaCyc_GJCM_1220_MONOMER

12. 2-(2-carboxy-4-methylthiazol-5-yl)ethyl phosphate isomerase, EC 5.3.99.10
   2-(2-carboxy-4-methylthiazol-5-yl)ethyl phosphate <-> (R,Z)- 2-(2-carboxy-4-methylthiazol-5(2H)-ylidene)ethyl phosphate  (intracellular)

Genes: SCATT_43850, MetaCyc_GJCM_4438_MONOMER, SCATT_12280, SCATT_p11830, SCATT_10780, SCATT_12820, SCATT_42970, SCATT_31740, SCATT_43870, MetaCyc_GJCM_4439_MONOMER, SCATT_12250, MetaCyc_GJCM_1220_MONOMER, SCATT_46700, SCATT_49420, MetaCyc_GJCM_4717_MONOMER, MetaCyc_GJCM_4986_MONOMER